De Novo Triacylglycerol Biosynthesis TG(14:1(9Z)/20:3(5Z,8Z,11Z)/20:5(5Z,8Z,11Z,14Z,17Z)) (SMP0073392, PW074408)

Organism: Bos taurus
Category: Metabolic

Description:
A triglyceride (TG, triacylglycerol, TAG, or triacylglyceride) is an ester derived from glycerol and three fatty acids. Triglycerides are the main constituents of body fat in humans and other animals, as well as vegetable fat. They are also present in the blood to enable the bidirectional transference of adipose fat and blood glucose from the liver, and are a major component of human skin oils (Wikipedia). De novo biosynthesis of triglycerides is also known as the phosphatidic acid pathway, and it is mainly associated with the liver and adipose tissue. All membrane-localized enzymes are coloured dark green in the image. First, dihydroxyacetone phosphate (or glycerone phosphate) from glycolysis is used by the cytosolic enzyme glycerol-3-phosphate dehydrogenase [NAD(+)] to synthesize sn-glycerol 3-phosphate. Second, the mitochondrial outer membrane enzyme glycerol-3-phosphate acyltransferase esterifies an acyl-group to the sn-1 position of sn-glycerol 3-phosphate to form 1-acyl-sn-glycerol 3-phosphate (lysophosphatidic acid or LPA). The next three steps are localized to the endoplasmic reticulum membrane. The enzyme 1-acyl-sn-glycerol-3-phosphate acyltransferase converts LPA into phosphatidic acid (1,2-diacyl-sn-glycerol 3-phosphate) by esterifying an acyl-group to the sn-2 position of the glycerol backbone. Next, magnesium-dependent phosphatidate phosphatase catalyzes the conversion of phosphatidic acid into diacylglycerol. Last, the enzyme diacylglycerol O-acyltransferase synthesizes triacylglycerol from diacylglycerol and a fatty acyl-CoA.

Reactions:
1. NADH + Dihydroxyacetone phosphate + Hydrogen Ion => NAD + Glycerol 3-phosphate; enzyme: Glycerol-3-phosphate dehydrogenase [NAD(+)], cytoplasmic (GPD1)
2. Myristoleoyl-CoA + Glycerol 3-phosphate => Coenzyme A + LPA(14:1(9Z)/0:0); enzyme: Dihydroxyacetone phosphate acyltransferase (GNPAT)
3. Transport: LPA(14:1(9Z)/0:0) [Mitochondrial Outer Membrane] => LPA(14:1(9Z)/0:0) [Endoplasmic Reticulum Membrane]
4. Meadoyl-CoA + LPA(14:1(9Z)/0:0) => Coenzyme A + PA(14:1(9Z)/20:3(5Z,8Z,11Z)); enzyme: 1-acyl-sn-glycerol-3-phosphate acyltransferase alpha (AGPAT1)
5. Water + PA(14:1(9Z)/20:3(5Z,8Z,11Z)) => DG(14:1(9Z)/20:3(5Z,8Z,11Z)/0:0) + Phosphate; enzyme: Lipin 1 (LPIN1)
6. DG(14:1(9Z)/20:3(5Z,8Z,11Z)/0:0) + Eicosapentaenoyl-CoA => Coenzyme A + TG(14:1(9Z)/20:3(5Z,8Z,11Z)/20:5(5Z,8Z,11Z,14Z,17Z)); enzyme: Diacylglycerol O-acyltransferase 1 (DGAT1)

Linked pathways:
Glycolysis via Dihydroxyacetone phosphate

Proteins:
Glycerol-3-phosphate dehydrogenase [NAD(+)], cytoplasmic (GPD1, Q5EA88); Dihydroxyacetone phosphate acyltransferase (GNPAT, A4IF87); Lipin 1 (LPIN1, E1BPE8); Diacylglycerol O-acyltransferase 1 (DGAT1, Q8MK44); 1-acyl-sn-glycerol-3-phosphate acyltransferase alpha (AGPAT1, Q95JH2)

Metabolites:
Coenzyme A; DG(14:1(9Z)/20:3(5Z,8Z,11Z)/0:0); Dihydroxyacetone phosphate; Eicosapentaenoyl-CoA; Glycerol 3-phosphate; Hydrogen Ion; LPA(14:1(9Z)/0:0); Meadoyl-CoA; Myristoleoyl-CoA; NAD; NADH; PA(14:1(9Z)/20:3(5Z,8Z,11Z)); Phosphate; TG(14:1(9Z)/20:3(5Z,8Z,11Z)/20:5(5Z,8Z,11Z,14Z,17Z)); Water